One subsystem of 2775506928_genes (wtscott31/megasphaera-mjr8396c-gem), a genome-scale metabolic model of Megasphaera sp. MJR8396C: 17 reactions and 8 genes.

1. Adenosine:phosphate alpha-D-ribosyltransferase, EC 2.4.2.1
   Phosphate + Adenosine ⇌ Adenine + Ribose 1-phosphate  (cytosol)
   Genes: 2776382873 or 2776383271
   KEGG R01561; MetaNetX MNXR103343

2. Deoxyadenosine:orthophosphate ribosyltransferase, EC 2.4.2.1
   Phosphate + Deoxyadenosine ⇌ Adenine + deoxyribose-1-phosphate  (cytosol)
   Genes: 2776382873 or 2776383271
   KEGG R02557; MetaNetX MNXR103344

3. Deoxyguanosine:orthophosphate ribosyltransferase, EC 2.4.2.2, 2.4.2.4
   Phosphate + Deoxyguanosine ⇌ Guanine + deoxyribose-1-phosphate  (cytosol)
   Genes: 2776381847 or 2776382873 or 2776383271
   KEGG R01969; MetaNetX MNXR103346

4. guanosine:phosphate alpha-D-ribosyltransferase, EC 2.4.2.1
   Phosphate + Guanosine ⇌ Ribose 1-phosphate + Guanine  (cytosol)
   Genes: 2776382873 or 2776383271
   KEGG R02147; MetaNetX MNXR103345

5. inosine:phosphate alpha-D-ribosyltransferase, EC 2.4.2.1
   Phosphate + Inosine ⇌ Ribose 1-phosphate + HYXN  (cytosol)
   Genes: 2776382873 or 2776383271
   KEGG R01863; MetaNetX MNXR103347

6. Deoxyinosine:orthophosphate ribosyltransferase, EC 2.4.2.2, 2.4.2.4
   Phosphate + Deoxyinosine ⇌ HYXN + deoxyribose-1-phosphate  (cytosol)
   Genes: 2776381847 or 2776382873 or 2776383271
   KEGG R02748; MetaNetX MNXR103348

7. deoxyuridine:orthophosphate 2-deoxy-D-ribosyltransferase, EC 2.4.2.2, 2.4.2.4
   Phosphate + Deoxyuridine ⇌ Uracil + deoxyribose-1-phosphate  (cytosol)
   Genes: 2776381847 or 2776382873 or 2776383271
   KEGG R02484; MetaNetX MNXR97818

8. purine-nucleoside:phosphate ribosyltransferase, EC 2.4.2.1
   Phosphate + Nebularine ⇌ Ribose 1-phosphate + Purine  (cytosol)
   Genes: 2776382873 or 2776383271
   KEGG R08368; MetaNetX MNXR103350

9. 1,2-Ethanediol:NAD+ oxidoreductase, EC 1.1.1.77
   NAD + 1,2-Ethanediol ⇌ H+ + NADH + Glycolaldehyde  (cytosol)
   Genes: 2776383206
   KEGG R01781; MetaNetX MNXR107167

10. Propane-1,2-diol:NAD+ oxidoreductase, EC 1.1.1.77
   NAD + 1,2-Propanediol ⇌ H+ + NADH + L-Lactaldehyde  (cytosol)
   Genes: 2776383206
   KEGG R02257; MetaNetX MNXR107413

11. L-Fuculose-1-phosphate lactaldehyde-lyase, EC 4.1.2.17
   L-Fuculose1-phosphate ⇌ Glycerone-phosphate + L-Lactaldehyde  (cytosol)
   Genes: 2776383145
   KEGG R02262; MetaNetX MNXR99470

12. (S)-Propane-1,2-diol:NAD+ oxidoreductase, EC 1.1.1.77
   NAD + (2S)-propane-1,2-diol ⇌ H+ + NADH + L-Lactaldehyde  (cytosol)
   Genes: 2776383206

13. N-Ribosylnicotinamide:orthophosphate ribosyltransferase, EC 2.4.2.1
   Phosphate + N-Ribosylnicotinamide → H+ + Ribose 1-phosphate + Nicotinamide  (cytosol)
   Genes: 2776382873 or 2776383271
   KEGG R02294; MetaNetX MNXR103048

14. Nicotinate D-ribonucleoside:orthophosphate ribosyltransferase, EC 2.4.2.1
   Phosphate + Nicotinate D-ribonucleoside → H+ + Ribose 1-phosphate + Niacin  (cytosol)
   Genes: 2776382873 or 2776383271
   KEGG R02295; MetaNetX MNXR102011

15. Xanthosine:orthophosphate ribosyltransferase, EC 2.4.2.1
   Phosphate + Xanthosine → Ribose 1-phosphate + XAN  (cytosol)
   Genes: 2776382873 or 2776383271
   KEGG R02297; MetaNetX MNXR103349

16. (R)-Propane-1,2-diol:NAD+ oxidoreductase, EC 1.1.1.77
   NAD + (R)-1,2-Propanediol ⇌ H+ + NADH + D-Lactaldehyde  (cytosol)
   Genes: 2776383206
   KEGG R03080; MetaNetX MNXR95713

17. ribose 1,5-bisphosphate isomerase, EC 5.3.1.29
   Ribose 1,5-bisphosphate ⇌ 2 H+ + D-Ribulose 1,5-bisphosphate  (cytosol)
   Genes: 2776381365 or 2776382370 or 2776382759
   KEGG R10555; MetaNetX MNXR103436

Genes: 2776382873, 2776383271, 2776383206, 2776381847, 2776383145, 2776381365, 2776382370, 2776382759

Subsystem: PWY-8440